TBepi4208Balanced (celawson87/reverseEcology): Recycling of Peptidoglycan Amino Acids|Protein degradation
Organism: an organism or community that the file does not name
18 reactions and 3 genes.

reaction | equation | compartment | EC | gene rule | PMID
rxn12644: aminopeptidase | H2O + ala-L-Thr-L <-> L-Threonine + L-Alanine | cytoplasm | - | kb|g.236069.CDS.73 or (kb|g.236069.CDS.544 or kb|g.236069.CDS.7) | -
rxn12640: aminopeptidase | H2O + ala-L-glu-L <-> L-Alanine + L-Glutamate | cytoplasm | - | kb|g.236069.CDS.73 or (kb|g.236069.CDS.544 or kb|g.236069.CDS.7) | -
rxn12634: aminopeptidase | H2O + gly-glu-L <-> Glycine + L-Glutamate | cytoplasm | - | kb|g.236069.CDS.73 or (kb|g.236069.CDS.544 or kb|g.236069.CDS.7) | -
rxn12637: aminopeptidase | H2O + gly-asp-L <-> Glycine + L-Aspartate | cytoplasm | 3.4.13.18 | kb|g.236069.CDS.73 or (kb|g.236069.CDS.544 or kb|g.236069.CDS.7) | -
rxn12844: Gly-Cys aminopeptidase | H2O + Gly-Cys <-> Glycine + L-Cysteine | cytoplasm | 3.4.11.2 | kb|g.236069.CDS.73 or (kb|g.236069.CDS.544 or kb|g.236069.CDS.7) | -
rxn12645: aminopeptidase | H2O + gly-asn-L <-> Glycine + L-Asparagine | cytoplasm | - | kb|g.236069.CDS.73 or (kb|g.236069.CDS.544 or kb|g.236069.CDS.7) | -
rxn12845: Gly-Leu aminopeptidase | H2O + Gly-Leu <-> Glycine + L-Leucine | cytoplasm | 3.4.11.2 | kb|g.236069.CDS.73 or (kb|g.236069.CDS.544 or kb|g.236069.CDS.7) | -
rxn12641: aminopeptidase | H2O + L-alanylglycine <-> Glycine + L-Alanine | cytoplasm | 3.4.13.18 | kb|g.236069.CDS.73 or (kb|g.236069.CDS.544 or kb|g.236069.CDS.7) | -
rxn00650: membrane alanyl aminopeptidase | H2O + Cys-Gly <-> Glycine + L-Cysteine | cytoplasm | 3.4.11.2, 3.4.11.1, 3.4.11.23, 3.4.13.3 | kb|g.236069.CDS.73 or (kb|g.236069.CDS.544 or kb|g.236069.CDS.7) | -
rxn12646: aminopeptidase | H2O + Gly-Gln <-> Glycine + L-Glutamine | cytoplasm | 3.4.13.18 | kb|g.236069.CDS.73 or (kb|g.236069.CDS.544 or kb|g.236069.CDS.7) | -
rxn12846: Gly-Phe aminopeptidase | H2O + Gly-Phe <-> Glycine + L-Phenylalanine | cytoplasm | 3.4.11.2 | kb|g.236069.CDS.73 or (kb|g.236069.CDS.544 or kb|g.236069.CDS.7) | -
rxn12847: Gly-Try aminopeptidase | H2O + Gly-Tyr <-> Glycine + L-Tyrosine | cytoplasm | 3.4.11.2 | kb|g.236069.CDS.73 or (kb|g.236069.CDS.544 or kb|g.236069.CDS.7) | -
rxn12635: aminopeptidase | H2O + Gly-Met <-> Glycine + L-Methionine | cytoplasm | 3.4.13.18 | kb|g.236069.CDS.73 or (kb|g.236069.CDS.544 or kb|g.236069.CDS.7) | -
rxn12639: aminopeptidase | H2O + Ala-Gln <-> L-Alanine + L-Glutamine | cytoplasm | 3.4.13.18 | kb|g.236069.CDS.73 or (kb|g.236069.CDS.544 or kb|g.236069.CDS.7) | -
rxn12633: aminopeptidase | H2O + ala-L-asp-L <-> L-Alanine + L-Aspartate | cytoplasm | 3.4.13.18 | kb|g.236069.CDS.73 or (kb|g.236069.CDS.544 or kb|g.236069.CDS.7) | -
rxn12642: aminopeptidase | H2O + Ala-His <-> L-Alanine + L-Histidine | cytoplasm | 3.4.13.18 | kb|g.236069.CDS.73 or (kb|g.236069.CDS.544 or kb|g.236069.CDS.7) | -
rxn12638: aminopeptidase | H2O + gly-pro-L -> Glycine + H+ + L-Proline | cytoplasm | - | kb|g.236069.CDS.73 or (kb|g.236069.CDS.544 or kb|g.236069.CDS.7) | -
rxn12643: aminopeptidase | H2O + Ala-Leu -> L-Alanine + L-Leucine | cytoplasm | 3.4.13.18 | kb|g.236069.CDS.73 or (kb|g.236069.CDS.544 or kb|g.236069.CDS.7) | -

Genes: kb|g.236069.CDS.73, kb|g.236069.CDS.544, kb|g.236069.CDS.7